Organism: Homo sapiens

Pathways:
Cardiolipin Biosynthesis CL(i-12:0/i-14:0/i-20:0/i-12:0) (SMP51967); Cardiolipin Biosynthesis CL(i-12:0/i-14:0/i-20:0/i-13:0) (SMP51968); Cardiolipin Biosynthesis CL(i-12:0/i-14:0/i-20:0/i-14:0) (SMP51969); Cardiolipin Biosynthesis CL(i-12:0/i-14:0/i-20:0/i-15:0) (SMP51970); Cardiolipin Biosynthesis CL(i-12:0/i-14:0/i-20:0/i-16:0) (SMP51971); Cardiolipin Biosynthesis CL(i-12:0/i-14:0/i-20:0/i-17:0) (SMP51972); Cardiolipin Biosynthesis CL(i-12:0/i-14:0/i-20:0/i-18:0) (SMP51973); Cardiolipin Biosynthesis CL(i-12:0/i-14:0/i-20:0/i-19:0) (SMP51974); Cardiolipin Biosynthesis CL(i-12:0/i-14:0/i-20:0/i-20:0) (SMP51975); Cardiolipin Biosynthesis CL(i-12:0/i-14:0/i-20:0/i-21:0) (SMP51976); Cardiolipin Biosynthesis CL(i-12:0/i-14:0/i-20:0/i-22:0) (SMP51977); Cardiolipin Biosynthesis CL(i-12:0/i-14:0/i-20:0/i-24:0) (SMP51978); Cardiolipin Biosynthesis CL(i-12:0/i-14:0/i-21:0/18:2(9Z,11Z)) (SMP51979); Cardiolipin Biosynthesis CL(i-12:0/i-14:0/i-21:0/a-13:0) (SMP51980); Cardiolipin Biosynthesis CL(i-12:0/i-14:0/i-21:0/a-15:0) (SMP51981); Cardiolipin Biosynthesis CL(i-12:0/i-14:0/i-21:0/a-17:0) (SMP51982); Cardiolipin Biosynthesis CL(i-12:0/i-14:0/i-21:0/a-21:0) (SMP51983); Cardiolipin Biosynthesis CL(i-12:0/i-14:0/i-21:0/a-25:0) (SMP51984); Cardiolipin Biosynthesis CL(i-12:0/i-14:0/i-21:0/i-12:0) (SMP51985); Cardiolipin Biosynthesis CL(i-12:0/i-14:0/i-21:0/i-13:0) (SMP51986); Cardiolipin Biosynthesis CL(i-12:0/i-14:0/i-21:0/i-14:0) (SMP51987); Cardiolipin Biosynthesis CL(i-12:0/i-14:0/i-21:0/i-15:0) (SMP51988); Cardiolipin Biosynthesis CL(i-12:0/i-14:0/i-21:0/i-16:0) (SMP51989); Cardiolipin Biosynthesis CL(i-12:0/i-14:0/i-21:0/i-17:0) (SMP51990); Cardiolipin Biosynthesis CL(i-12:0/i-14:0/i-21:0/i-18:0) (SMP51991); Cardiolipin Biosynthesis CL(i-12:0/i-14:0/i-21:0/i-19:0) (SMP51992); Cardiolipin Biosynthesis CL(i-12:0/i-14:0/i-21:0/i-20:0) (SMP51993); Cardiolipin Biosynthesis CL(i-12:0/i-14:0/i-21:0/i-21:0) (SMP51994); Cardiolipin Biosynthesis CL(i-12:0/i-14:0/i-21:0/i-22:0) (SMP51995); Cardiolipin Biosynthesis CL(i-12:0/i-14:0/i-21:0/i-24:0) (SMP51996); Cardiolipin Biosynthesis CL(i-12:0/i-14:0/i-22:0/18:2(9Z,11Z)) (SMP51997); Cardiolipin Biosynthesis CL(i-12:0/i-14:0/i-22:0/a-13:0) (SMP51998); Cardiolipin Biosynthesis CL(i-12:0/i-14:0/i-22:0/a-15:0) (SMP51999); Cardiolipin Biosynthesis CL(i-12:0/i-14:0/i-22:0/a-17:0) (SMP52000); Cardiolipin Biosynthesis CL(i-12:0/i-14:0/i-22:0/a-21:0) (SMP52001); Cardiolipin Biosynthesis CL(i-12:0/i-14:0/i-22:0/a-25:0) (SMP52002); Cardiolipin Biosynthesis CL(i-12:0/i-14:0/i-22:0/i-12:0) (SMP52003); Cardiolipin Biosynthesis CL(i-12:0/i-14:0/i-22:0/i-13:0) (SMP52004); Cardiolipin Biosynthesis CL(i-12:0/i-14:0/i-22:0/i-14:0) (SMP52005); Cardiolipin Biosynthesis CL(i-12:0/i-14:0/i-22:0/i-16:0) (SMP52006); Cardiolipin Biosynthesis CL(i-12:0/i-14:0/i-22:0/i-17:0) (SMP52007); Cardiolipin Biosynthesis CL(i-12:0/i-14:0/i-22:0/i-18:0) (SMP52008); Cardiolipin Biosynthesis CL(i-12:0/i-14:0/i-22:0/i-19:0) (SMP52009); Cardiolipin Biosynthesis CL(i-12:0/i-14:0/i-22:0/i-20:0) (SMP52010); Cardiolipin Biosynthesis CL(i-12:0/i-14:0/i-22:0/i-21:0) (SMP52011); Cardiolipin Biosynthesis CL(i-12:0/i-14:0/i-22:0/i-22:0) (SMP52012); Cardiolipin Biosynthesis CL(i-12:0/i-14:0/i-22:0/i-24:0) (SMP52013); Cardiolipin Biosynthesis CL(i-12:0/i-14:0/i-24:0/18:2(9Z,11Z)) (SMP52014); Cardiolipin Biosynthesis CL(i-12:0/i-14:0/i-24:0/a-13:0) (SMP52015); Cardiolipin Biosynthesis CL(i-12:0/i-14:0/i-24:0/a-15:0) (SMP52016); Cardiolipin Biosynthesis CL(i-12:0/i-14:0/i-24:0/a-17:0) (SMP52017); Cardiolipin Biosynthesis CL(i-12:0/i-14:0/i-24:0/a-21:0) (SMP52018); Cardiolipin Biosynthesis CL(i-12:0/i-14:0/i-24:0/a-25:0) (SMP52019); Cardiolipin Biosynthesis CL(i-12:0/i-14:0/i-24:0/i-12:0) (SMP52020); Cardiolipin Biosynthesis CL(i-12:0/i-14:0/i-24:0/i-13:0) (SMP52021); Cardiolipin Biosynthesis CL(i-12:0/i-14:0/i-24:0/i-14:0) (SMP52022); Cardiolipin Biosynthesis CL(i-12:0/i-14:0/i-24:0/i-15:0) (SMP52023); Cardiolipin Biosynthesis CL(i-12:0/i-14:0/i-24:0/i-16:0) (SMP52024); Cardiolipin Biosynthesis CL(i-12:0/i-14:0/i-24:0/i-17:0) (SMP52025); Cardiolipin Biosynthesis CL(i-12:0/i-14:0/i-24:0/i-18:0) (SMP52026); Cardiolipin Biosynthesis CL(i-12:0/i-14:0/i-24:0/i-19:0) (SMP52027); Cardiolipin Biosynthesis CL(i-12:0/i-14:0/i-24:0/i-20:0) (SMP52028); Cardiolipin Biosynthesis CL(i-12:0/i-14:0/i-24:0/i-21:0) (SMP52029); Cardiolipin Biosynthesis CL(i-12:0/i-14:0/i-24:0/i-22:0) (SMP52030); Cardiolipin Biosynthesis CL(i-12:0/i-14:0/i-24:0/i-24:0) (SMP52031); Cardiolipin Biosynthesis CL(i-12:0/i-15:0/18:2(9Z,11Z)/18:2(9Z,11Z)) (SMP52032); Cardiolipin Biosynthesis CL(i-12:0/i-15:0/18:2(9Z,11Z)/a-13:0) (SMP52033); Cardiolipin Biosynthesis CL(i-12:0/i-15:0/18:2(9Z,11Z)/a-15:0) (SMP52034); Cardiolipin Biosynthesis CL(i-12:0/i-15:0/18:2(9Z,11Z)/a-17:0) (SMP52035); Cardiolipin Biosynthesis CL(i-12:0/i-15:0/18:2(9Z,11Z)/a-21:0) (SMP52036); Cardiolipin Biosynthesis CL(i-12:0/i-15:0/18:2(9Z,11Z)/a-25:0) (SMP52037); Cardiolipin Biosynthesis CL(i-12:0/i-15:0/18:2(9Z,11Z)/i-12:0) (SMP52038); Cardiolipin Biosynthesis CL(i-12:0/i-15:0/18:2(9Z,11Z)/i-13:0) (SMP52039); Cardiolipin Biosynthesis CL(i-12:0/i-15:0/18:2(9Z,11Z)/i-14:0) (SMP52040); Cardiolipin Biosynthesis CL(i-12:0/i-15:0/18:2(9Z,11Z)/i-15:0) (SMP52041); Cardiolipin Biosynthesis CL(i-12:0/i-15:0/18:2(9Z,11Z)/i-16:0) (SMP52042); Cardiolipin Biosynthesis CL(i-12:0/i-15:0/18:2(9Z,11Z)/i-17:0) (SMP52043); Cardiolipin Biosynthesis CL(i-12:0/i-15:0/18:2(9Z,11Z)/i-18:0) (SMP52044); Cardiolipin Biosynthesis CL(i-12:0/i-15:0/18:2(9Z,11Z)/i-19:0) (SMP52045); Cardiolipin Biosynthesis CL(i-12:0/i-15:0/18:2(9Z,11Z)/i-20:0) (SMP52046); Cardiolipin Biosynthesis CL(i-12:0/i-15:0/18:2(9Z,11Z)/i-21:0) (SMP52047); Cardiolipin Biosynthesis CL(i-12:0/i-15:0/18:2(9Z,11Z)/i-22:0) (SMP52048); Cardiolipin Biosynthesis CL(i-12:0/i-15:0/18:2(9Z,11Z)/i-24:0) (SMP52049); Cardiolipin Biosynthesis CL(i-12:0/i-15:0/a-13:0/18:2(9Z,11Z)) (SMP52050); Cardiolipin Biosynthesis CL(i-12:0/i-15:0/a-13:0/a-13:0) (SMP52051); Cardiolipin Biosynthesis CL(i-12:0/i-15:0/a-13:0/a-15:0) (SMP52052); Cardiolipin Biosynthesis CL(i-12:0/i-15:0/a-13:0/a-17:0) (SMP52053); Cardiolipin Biosynthesis CL(i-12:0/i-15:0/a-13:0/a-21:0) (SMP52054); Cardiolipin Biosynthesis CL(i-12:0/i-15:0/a-13:0/a-25:0) (SMP52055); Cardiolipin Biosynthesis CL(i-12:0/i-15:0/a-13:0/i-12:0) (SMP52056); Cardiolipin Biosynthesis CL(i-12:0/i-15:0/a-13:0/i-13:0) (SMP52057); Cardiolipin Biosynthesis CL(i-12:0/i-15:0/a-13:0/i-14:0) (SMP52058); Cardiolipin Biosynthesis CL(i-12:0/i-15:0/a-13:0/i-15:0) (SMP52059); Cardiolipin Biosynthesis CL(i-12:0/i-15:0/a-13:0/i-16:0) (SMP52060); Cardiolipin Biosynthesis CL(i-12:0/i-15:0/a-13:0/i-17:0) (SMP52061); Cardiolipin Biosynthesis CL(i-12:0/i-15:0/a-13:0/i-18:0) (SMP52062); Cardiolipin Biosynthesis CL(i-12:0/i-15:0/a-13:0/i-19:0) (SMP52063); Cardiolipin Biosynthesis CL(i-12:0/i-15:0/a-13:0/i-20:0) (SMP52064); Cardiolipin Biosynthesis CL(i-12:0/i-15:0/a-13:0/i-21:0) (SMP52065); Cardiolipin Biosynthesis CL(i-12:0/i-15:0/a-13:0/i-22:0) (SMP52066); Cardiolipin Biosynthesis CL(i-12:0/i-15:0/a-13:0/i-24:0) (SMP52067); Cardiolipin Biosynthesis CL(i-12:0/i-15:0/a-15:0/18:2(9Z,11Z)) (SMP52068); Cardiolipin Biosynthesis CL(i-12:0/i-15:0/a-15:0/a-13:0) (SMP52069); Cardiolipin Biosynthesis CL(i-12:0/i-15:0/a-15:0/a-15:0) (SMP52070); Cardiolipin Biosynthesis CL(i-12:0/i-15:0/a-15:0/a-17:0) (SMP52071); Cardiolipin Biosynthesis CL(i-12:0/i-15:0/a-15:0/a-21:0) (SMP52072); Cardiolipin Biosynthesis CL(i-12:0/i-15:0/a-15:0/a-25:0) (SMP52073); Cardiolipin Biosynthesis CL(i-12:0/i-15:0/a-15:0/i-12:0) (SMP52074); Cardiolipin Biosynthesis CL(i-12:0/i-15:0/a-15:0/i-13:0) (SMP52075); Cardiolipin Biosynthesis CL(i-12:0/i-15:0/a-15:0/i-14:0) (SMP52076); Cardiolipin Biosynthesis CL(i-12:0/i-15:0/a-15:0/i-15:0) (SMP52077); Cardiolipin Biosynthesis CL(i-12:0/i-15:0/a-15:0/i-16:0) (SMP52078); Cardiolipin Biosynthesis CL(i-12:0/i-15:0/a-15:0/i-17:0) (SMP52079); Cardiolipin Biosynthesis CL(i-12:0/i-15:0/a-15:0/i-18:0) (SMP52080); Cardiolipin Biosynthesis CL(i-12:0/i-15:0/a-15:0/i-19:0) (SMP52081); Cardiolipin Biosynthesis CL(i-12:0/i-15:0/a-15:0/i-20:0) (SMP52082); Cardiolipin Biosynthesis CL(i-12:0/i-15:0/a-15:0/i-21:0) (SMP52083); Cardiolipin Biosynthesis CL(i-12:0/i-15:0/a-15:0/i-22:0) (SMP52084); Cardiolipin Biosynthesis CL(i-12:0/i-15:0/a-15:0/i-24:0) (SMP52085); Cardiolipin Biosynthesis CL(i-12:0/i-15:0/a-17:0/18:2(9Z,11Z)) (SMP52086); Cardiolipin Biosynthesis CL(i-12:0/i-15:0/a-17:0/a-13:0) (SMP52087); Cardiolipin Biosynthesis CL(i-12:0/i-15:0/a-17:0/a-15:0) (SMP52088); Cardiolipin Biosynthesis CL(i-12:0/i-15:0/a-17:0/a-17:0) (SMP52089); Cardiolipin Biosynthesis CL(i-12:0/i-15:0/a-17:0/a-21:0) (SMP52090); Cardiolipin Biosynthesis CL(i-12:0/i-15:0/a-17:0/a-25:0) (SMP52091); Cardiolipin Biosynthesis CL(i-12:0/i-15:0/a-17:0/i-12:0) (SMP52092); Cardiolipin Biosynthesis CL(i-12:0/i-15:0/a-17:0/i-13:0) (SMP52093); Cardiolipin Biosynthesis CL(i-12:0/i-15:0/a-17:0/i-14:0) (SMP52094); Cardiolipin Biosynthesis CL(i-12:0/i-15:0/a-17:0/i-15:0) (SMP52095); Cardiolipin Biosynthesis CL(i-12:0/i-15:0/a-17:0/i-16:0) (SMP52096); Cardiolipin Biosynthesis CL(i-12:0/i-15:0/a-17:0/i-17:0) (SMP52097); Cardiolipin Biosynthesis CL(i-12:0/i-15:0/a-17:0/i-18:0) (SMP52098); Cardiolipin Biosynthesis CL(i-12:0/i-15:0/a-17:0/i-19:0) (SMP52099); Cardiolipin Biosynthesis CL(i-12:0/i-15:0/a-17:0/i-20:0) (SMP52100); Cardiolipin Biosynthesis CL(i-12:0/i-15:0/a-17:0/i-21:0) (SMP52101); Cardiolipin Biosynthesis CL(i-12:0/i-15:0/a-17:0/i-22:0) (SMP52102); Cardiolipin Biosynthesis CL(i-12:0/i-15:0/a-17:0/i-24:0) (SMP52103); Cardiolipin Biosynthesis CL(i-12:0/i-15:0/a-21:0/18:2(9Z,11Z)) (SMP52104); Cardiolipin Biosynthesis CL(i-12:0/i-15:0/a-21:0/a-13:0) (SMP52105); Cardiolipin Biosynthesis CL(i-12:0/i-15:0/a-21:0/a-15:0) (SMP52106); Cardiolipin Biosynthesis CL(i-12:0/i-15:0/a-21:0/a-17:0) (SMP52107); Cardiolipin Biosynthesis CL(i-12:0/i-15:0/a-21:0/a-21:0) (SMP52108); Cardiolipin Biosynthesis CL(i-12:0/i-15:0/a-21:0/a-25:0) (SMP52109); Cardiolipin Biosynthesis CL(i-12:0/i-15:0/a-21:0/i-12:0) (SMP52110); Cardiolipin Biosynthesis CL(i-12:0/i-15:0/a-21:0/i-13:0) (SMP52111); Cardiolipin Biosynthesis CL(i-12:0/i-15:0/a-21:0/i-14:0) (SMP52112); Cardiolipin Biosynthesis CL(i-12:0/i-15:0/a-21:0/i-15:0) (SMP52113); Cardiolipin Biosynthesis CL(i-12:0/i-15:0/a-21:0/i-16:0) (SMP52114); Cardiolipin Biosynthesis CL(i-12:0/i-15:0/a-21:0/i-17:0) (SMP52115); Cardiolipin Biosynthesis CL(i-12:0/i-15:0/a-21:0/i-18:0) (SMP52116); Cardiolipin Biosynthesis CL(i-12:0/i-15:0/a-21:0/i-19:0) (SMP52117); Cardiolipin Biosynthesis CL(i-12:0/i-15:0/a-21:0/i-20:0) (SMP52118); Cardiolipin Biosynthesis CL(i-12:0/i-15:0/a-21:0/i-21:0) (SMP52119); Cardiolipin Biosynthesis CL(i-12:0/i-15:0/a-21:0/i-22:0) (SMP52120); Cardiolipin Biosynthesis CL(i-12:0/i-15:0/a-21:0/i-24:0) (SMP52121); Cardiolipin Biosynthesis CL(i-12:0/i-15:0/a-25:0/18:2(9Z,11Z)) (SMP52122); Cardiolipin Biosynthesis CL(i-12:0/i-15:0/a-25:0/a-13:0) (SMP52123); Cardiolipin Biosynthesis CL(i-12:0/i-15:0/a-25:0/a-15:0) (SMP52124); Cardiolipin Biosynthesis CL(i-12:0/i-15:0/a-25:0/a-17:0) (SMP52125); Cardiolipin Biosynthesis CL(i-12:0/i-15:0/a-25:0/a-21:0) (SMP52126); Cardiolipin Biosynthesis CL(i-12:0/i-15:0/a-25:0/a-25:0) (SMP52127); Cardiolipin Biosynthesis CL(i-12:0/i-15:0/a-25:0/i-12:0) (SMP52128); Cardiolipin Biosynthesis CL(i-12:0/i-15:0/a-25:0/i-13:0) (SMP52129); Cardiolipin Biosynthesis CL(i-12:0/i-15:0/a-25:0/i-14:0) (SMP52130); Cardiolipin Biosynthesis CL(i-12:0/i-15:0/a-25:0/i-15:0) (SMP52131); Cardiolipin Biosynthesis CL(i-12:0/i-15:0/a-25:0/i-16:0) (SMP52132); Cardiolipin Biosynthesis CL(i-12:0/i-15:0/a-25:0/i-17:0) (SMP52133); Cardiolipin Biosynthesis CL(i-12:0/i-15:0/a-25:0/i-18:0) (SMP52134); Cardiolipin Biosynthesis CL(i-12:0/i-15:0/a-25:0/i-19:0) (SMP52135); Cardiolipin Biosynthesis CL(i-12:0/i-15:0/a-25:0/i-20:0) (SMP52136); Cardiolipin Biosynthesis CL(i-12:0/i-15:0/a-25:0/i-21:0) (SMP52137); Cardiolipin Biosynthesis CL(i-12:0/i-15:0/a-25:0/i-22:0) (SMP52138); Cardiolipin Biosynthesis CL(i-12:0/i-15:0/a-25:0/i-24:0) (SMP52139); Cardiolipin Biosynthesis CL(i-12:0/i-15:0/i-12:0/18:2(9Z,11Z)) (SMP52140); Cardiolipin Biosynthesis CL(i-12:0/i-15:0/i-12:0/a-13:0) (SMP52141); Cardiolipin Biosynthesis CL(i-12:0/i-15:0/i-12:0/a-15:0) (SMP52142); Cardiolipin Biosynthesis CL(i-12:0/i-15:0/i-12:0/a-17:0) (SMP52143); Cardiolipin Biosynthesis CL(i-12:0/i-15:0/i-12:0/a-21:0) (SMP52144); Cardiolipin Biosynthesis CL(i-12:0/i-15:0/i-12:0/a-25:0) (SMP52145); Cardiolipin Biosynthesis CL(i-12:0/i-15:0/i-12:0/i-12:0) (SMP52146); Cardiolipin Biosynthesis CL(i-12:0/i-15:0/i-12:0/i-13:0) (SMP52147); Cardiolipin Biosynthesis CL(i-12:0/i-15:0/i-12:0/i-14:0) (SMP52148); Cardiolipin Biosynthesis CL(i-12:0/i-15:0/i-12:0/i-15:0) (SMP52149); Cardiolipin Biosynthesis CL(i-12:0/i-15:0/i-12:0/i-16:0) (SMP52150); Cardiolipin Biosynthesis CL(i-12:0/i-15:0/i-12:0/i-17:0) (SMP52151); Cardiolipin Biosynthesis CL(i-12:0/i-15:0/i-12:0/i-18:0) (SMP52152); Cardiolipin Biosynthesis CL(i-12:0/i-15:0/i-12:0/i-19:0) (SMP52153); Cardiolipin Biosynthesis CL(i-12:0/i-15:0/i-12:0/i-20:0) (SMP52154); Cardiolipin Biosynthesis CL(i-12:0/i-15:0/i-12:0/i-21:0) (SMP52155); Cardiolipin Biosynthesis CL(i-12:0/i-15:0/i-12:0/i-22:0) (SMP52156); Cardiolipin Biosynthesis CL(i-12:0/i-15:0/i-12:0/i-24:0) (SMP52157); Cardiolipin Biosynthesis CL(i-12:0/i-15:0/i-13:0/18:2(9Z,11Z)) (SMP52158); Cardiolipin Biosynthesis CL(i-12:0/i-15:0/i-13:0/a-13:0) (SMP52159); Cardiolipin Biosynthesis CL(i-12:0/i-15:0/i-13:0/a-15:0) (SMP52160); Cardiolipin Biosynthesis CL(i-12:0/i-15:0/i-13:0/a-17:0) (SMP52161); Cardiolipin Biosynthesis CL(i-12:0/i-15:0/i-13:0/a-21:0) (SMP52162); Cardiolipin Biosynthesis CL(i-12:0/i-15:0/i-13:0/a-25:0) (SMP52163); Cardiolipin Biosynthesis CL(i-12:0/i-15:0/i-13:0/i-12:0) (SMP52164); Cardiolipin Biosynthesis CL(i-12:0/i-15:0/i-13:0/i-13:0) (SMP52165); Cardiolipin Biosynthesis CL(i-12:0/i-15:0/i-13:0/i-14:0) (SMP52166); Cardiolipin Biosynthesis CL(i-12:0/i-15:0/i-13:0/i-15:0) (SMP52167); Cardiolipin Biosynthesis CL(i-12:0/i-15:0/i-13:0/i-16:0) (SMP52168); Cardiolipin Biosynthesis CL(i-12:0/i-15:0/i-13:0/i-17:0) (SMP52169); Cardiolipin Biosynthesis CL(i-12:0/i-15:0/i-13:0/i-18:0) (SMP52170); Cardiolipin Biosynthesis CL(i-12:0/i-15:0/i-13:0/i-19:0) (SMP52171); Cardiolipin Biosynthesis CL(i-12:0/i-15:0/i-13:0/i-20:0) (SMP52172); Cardiolipin Biosynthesis CL(i-12:0/i-15:0/i-13:0/i-21:0) (SMP52173); Cardiolipin Biosynthesis CL(i-12:0/i-15:0/i-13:0/i-22:0) (SMP52174); Cardiolipin Biosynthesis CL(i-12:0/i-15:0/i-13:0/i-24:0) (SMP52175); Cardiolipin Biosynthesis CL(i-12:0/i-15:0/i-14:0/18:2(9Z,11Z)) (SMP52176); Cardiolipin Biosynthesis CL(i-12:0/i-15:0/i-14:0/a-13:0) (SMP52177); Cardiolipin Biosynthesis CL(i-12:0/i-15:0/i-14:0/a-15:0) (SMP52178); Cardiolipin Biosynthesis CL(i-12:0/i-15:0/i-14:0/a-17:0) (SMP52179); Cardiolipin Biosynthesis CL(i-12:0/i-15:0/i-14:0/a-21:0) (SMP52180); Cardiolipin Biosynthesis CL(i-12:0/i-15:0/i-14:0/a-25:0) (SMP52181); Cardiolipin Biosynthesis CL(i-12:0/i-15:0/i-14:0/i-12:0) (SMP52182); Cardiolipin Biosynthesis CL(i-12:0/i-15:0/i-14:0/i-13:0) (SMP52183); Cardiolipin Biosynthesis CL(i-12:0/i-15:0/i-14:0/i-14:0) (SMP52184); Cardiolipin Biosynthesis CL(i-12:0/i-15:0/i-14:0/i-15:0) (SMP52185); Cardiolipin Biosynthesis CL(i-12:0/i-15:0/i-14:0/i-16:0) (SMP52186); Cardiolipin Biosynthesis CL(i-12:0/i-15:0/i-14:0/i-17:0) (SMP52187); Cardiolipin Biosynthesis CL(i-12:0/i-15:0/i-14:0/i-18:0) (SMP52188); Cardiolipin Biosynthesis CL(i-12:0/i-15:0/i-14:0/i-19:0) (SMP52189); Cardiolipin Biosynthesis CL(i-12:0/i-15:0/i-14:0/i-20:0) (SMP52190); Cardiolipin Biosynthesis CL(i-12:0/i-15:0/i-14:0/i-21:0) (SMP52191); Cardiolipin Biosynthesis CL(i-12:0/i-15:0/i-14:0/i-22:0) (SMP52192); Cardiolipin Biosynthesis CL(i-12:0/i-15:0/i-14:0/i-24:0) (SMP52193); Cardiolipin Biosynthesis CL(i-12:0/i-15:0/i-15:0/18:2(9Z,11Z)) (SMP52194); Cardiolipin Biosynthesis CL(i-12:0/i-15:0/i-15:0/a-13:0) (SMP52195); Cardiolipin Biosynthesis CL(i-12:0/i-15:0/i-15:0/a-15:0) (SMP52196); Cardiolipin Biosynthesis CL(i-12:0/i-15:0/i-15:0/a-17:0) (SMP52197); Cardiolipin Biosynthesis CL(i-12:0/i-15:0/i-15:0/a-21:0) (SMP52198); Cardiolipin Biosynthesis CL(i-12:0/i-15:0/i-15:0/a-25:0) (SMP52199); Cardiolipin Biosynthesis CL(i-12:0/i-15:0/i-15:0/i-12:0) (SMP52200); Cardiolipin Biosynthesis CL(i-12:0/i-15:0/i-15:0/i-13:0) (SMP52201); Cardiolipin Biosynthesis CL(i-12:0/i-15:0/i-15:0/i-14:0) (SMP52202); Cardiolipin Biosynthesis CL(i-12:0/i-15:0/i-15:0/i-15:0) (SMP52203); Cardiolipin Biosynthesis CL(i-12:0/i-15:0/i-15:0/i-16:0) (SMP52204); Cardiolipin Biosynthesis CL(i-12:0/i-15:0/i-15:0/i-17:0) (SMP52205); Cardiolipin Biosynthesis CL(i-12:0/i-15:0/i-15:0/i-18:0) (SMP52206); Cardiolipin Biosynthesis CL(i-12:0/i-15:0/i-15:0/i-19:0) (SMP52207); Cardiolipin Biosynthesis CL(i-12:0/i-15:0/i-15:0/i-20:0) (SMP52208); Cardiolipin Biosynthesis CL(i-12:0/i-15:0/i-15:0/i-21:0) (SMP52209); Cardiolipin Biosynthesis CL(i-12:0/i-15:0/i-15:0/i-22:0) (SMP52210); Cardiolipin Biosynthesis CL(i-12:0/i-15:0/i-15:0/i-24:0) (SMP52211); Cardiolipin Biosynthesis CL(i-12:0/i-15:0/i-16:0/18:2(9Z,11Z)) (SMP52212); Cardiolipin Biosynthesis CL(i-12:0/i-15:0/i-16:0/a-13:0) (SMP52213); Cardiolipin Biosynthesis CL(i-12:0/i-15:0/i-16:0/a-15:0) (SMP52214); Cardiolipin Biosynthesis CL(i-12:0/i-15:0/i-16:0/a-17:0) (SMP52215); Cardiolipin Biosynthesis CL(i-12:0/i-15:0/i-16:0/a-21:0) (SMP52216); Cardiolipin Biosynthesis CL(i-12:0/i-15:0/i-16:0/a-25:0) (SMP52217); Cardiolipin Biosynthesis CL(i-12:0/i-15:0/i-16:0/i-12:0) (SMP52218); Cardiolipin Biosynthesis CL(i-12:0/i-15:0/i-16:0/i-13:0) (SMP52219); Cardiolipin Biosynthesis CL(i-12:0/i-15:0/i-16:0/i-14:0) (SMP52220); Cardiolipin Biosynthesis CL(i-12:0/i-15:0/i-16:0/i-15:0) (SMP52221); Cardiolipin Biosynthesis CL(i-12:0/i-15:0/i-16:0/i-16:0) (SMP52222); Cardiolipin Biosynthesis CL(i-12:0/i-15:0/i-16:0/i-17:0) (SMP52223); Cardiolipin Biosynthesis CL(i-12:0/i-15:0/i-16:0/i-18:0) (SMP52224); Cardiolipin Biosynthesis CL(i-12:0/i-15:0/i-16:0/i-19:0) (SMP52225); Cardiolipin Biosynthesis CL(i-12:0/i-15:0/i-16:0/i-20:0) (SMP52226); Cardiolipin Biosynthesis CL(i-12:0/i-15:0/i-16:0/i-21:0) (SMP52227); Cardiolipin Biosynthesis CL(i-12:0/i-15:0/i-16:0/i-22:0) (SMP52228); Cardiolipin Biosynthesis CL(i-12:0/i-15:0/i-16:0/i-24:0) (SMP52229); Cardiolipin Biosynthesis CL(i-12:0/i-15:0/i-17:0/18:2(9Z,11Z)) (SMP52230); Cardiolipin Biosynthesis CL(i-12:0/i-15:0/i-17:0/a-13:0) (SMP52231); Cardiolipin Biosynthesis CL(i-12:0/i-15:0/i-17:0/a-15:0) (SMP52232); Cardiolipin Biosynthesis CL(i-12:0/i-15:0/i-17:0/a-17:0) (SMP52233); Cardiolipin Biosynthesis CL(i-12:0/i-15:0/i-17:0/a-21:0) (SMP52234); Cardiolipin Biosynthesis CL(i-12:0/i-15:0/i-17:0/a-25:0) (SMP52235); Cardiolipin Biosynthesis CL(i-12:0/i-15:0/i-17:0/i-12:0) (SMP52236); Cardiolipin Biosynthesis CL(i-12:0/i-15:0/i-17:0/i-13:0) (SMP52237); Cardiolipin Biosynthesis CL(i-12:0/i-15:0/i-17:0/i-14:0) (SMP52238); Cardiolipin Biosynthesis CL(i-12:0/i-15:0/i-17:0/i-15:0) (SMP52239); Cardiolipin Biosynthesis CL(i-12:0/i-15:0/i-17:0/i-16:0) (SMP52240); Cardiolipin Biosynthesis CL(i-12:0/i-15:0/i-17:0/i-17:0) (SMP52241); Cardiolipin Biosynthesis CL(i-12:0/i-15:0/i-17:0/i-18:0) (SMP52242); Cardiolipin Biosynthesis CL(i-12:0/i-15:0/i-17:0/i-19:0) (SMP52243); Cardiolipin Biosynthesis CL(i-12:0/i-15:0/i-17:0/i-20:0) (SMP52244); Cardiolipin Biosynthesis CL(i-12:0/i-15:0/i-17:0/i-21:0) (SMP52245); Cardiolipin Biosynthesis CL(i-12:0/i-15:0/i-17:0/i-22:0) (SMP52246); Cardiolipin Biosynthesis CL(i-12:0/i-15:0/i-17:0/i-24:0) (SMP52247); Cardiolipin Biosynthesis CL(i-12:0/i-15:0/i-18:0/18:2(9Z,11Z)) (SMP52248); Cardiolipin Biosynthesis CL(i-12:0/i-15:0/i-18:0/a-13:0) (SMP52249); Cardiolipin Biosynthesis CL(i-12:0/i-15:0/i-18:0/a-15:0) (SMP52250); Cardiolipin Biosynthesis CL(i-12:0/i-15:0/i-18:0/a-17:0) (SMP52251); Cardiolipin Biosynthesis CL(i-12:0/i-15:0/i-18:0/a-21:0) (SMP52252); Cardiolipin Biosynthesis CL(i-12:0/i-15:0/i-18:0/a-25:0) (SMP52253); Cardiolipin Biosynthesis CL(i-12:0/i-15:0/i-18:0/i-12:0) (SMP52254); Cardiolipin Biosynthesis CL(i-12:0/i-15:0/i-18:0/i-13:0) (SMP52255); Cardiolipin Biosynthesis CL(i-12:0/i-15:0/i-18:0/i-14:0) (SMP52256); Cardiolipin Biosynthesis CL(i-12:0/i-15:0/i-18:0/i-15:0) (SMP52257); Cardiolipin Biosynthesis CL(i-12:0/i-15:0/i-18:0/i-16:0) (SMP52258); Cardiolipin Biosynthesis CL(i-12:0/i-15:0/i-18:0/i-17:0) (SMP52259); Cardiolipin Biosynthesis CL(i-12:0/i-15:0/i-18:0/i-18:0) (SMP52260); Cardiolipin Biosynthesis CL(i-12:0/i-15:0/i-18:0/i-19:0) (SMP52261); Cardiolipin Biosynthesis CL(i-12:0/i-15:0/i-18:0/i-20:0) (SMP52262); Cardiolipin Biosynthesis CL(i-12:0/i-15:0/i-18:0/i-21:0) (SMP52263); Cardiolipin Biosynthesis CL(i-12:0/i-15:0/i-18:0/i-22:0) (SMP52264); Cardiolipin Biosynthesis CL(i-12:0/i-15:0/i-19:0/18:2(9Z,11Z)) (SMP52265); Cardiolipin Biosynthesis CL(i-12:0/i-15:0/i-19:0/a-13:0) (SMP52266); Cardiolipin Biosynthesis CL(i-12:0/i-15:0/i-19:0/a-15:0) (SMP52267); Cardiolipin Biosynthesis CL(i-12:0/i-15:0/i-19:0/a-17:0) (SMP52268); Cardiolipin Biosynthesis CL(i-12:0/i-15:0/i-19:0/a-21:0) (SMP52269); Cardiolipin Biosynthesis CL(i-12:0/i-15:0/i-19:0/a-25:0) (SMP52270); Cardiolipin Biosynthesis CL(i-12:0/i-15:0/i-19:0/i-12:0) (SMP52271); Cardiolipin Biosynthesis CL(i-12:0/i-15:0/i-19:0/i-13:0) (SMP52272); Cardiolipin Biosynthesis CL(i-12:0/i-15:0/i-19:0/i-14:0) (SMP52273); Cardiolipin Biosynthesis CL(i-12:0/i-15:0/i-19:0/i-15:0) (SMP52274); Cardiolipin Biosynthesis CL(i-12:0/i-15:0/i-19:0/i-16:0) (SMP52275); Cardiolipin Biosynthesis CL(i-12:0/i-15:0/i-19:0/i-17:0) (SMP52276); Cardiolipin Biosynthesis CL(i-12:0/i-15:0/i-19:0/i-18:0) (SMP52277); Cardiolipin Biosynthesis CL(i-12:0/i-15:0/i-19:0/i-19:0) (SMP52278); Cardiolipin Biosynthesis CL(i-12:0/i-15:0/i-19:0/i-20:0) (SMP52279); Cardiolipin Biosynthesis CL(i-12:0/i-15:0/i-19:0/i-21:0) (SMP52280); Cardiolipin Biosynthesis CL(i-12:0/i-15:0/i-19:0/i-22:0) (SMP52281); Cardiolipin Biosynthesis CL(i-12:0/i-15:0/i-19:0/i-24:0) (SMP52282); Cardiolipin Biosynthesis CL(i-12:0/i-15:0/i-20:0/18:2(9Z,11Z)) (SMP52283); Cardiolipin Biosynthesis CL(i-12:0/i-15:0/i-20:0/a-13:0) (SMP52284); Cardiolipin Biosynthesis CL(i-12:0/i-15:0/i-20:0/a-15:0) (SMP52285); Cardiolipin Biosynthesis CL(i-12:0/i-15:0/i-20:0/a-17:0) (SMP52286)

Protein: Glycerol-3-phosphate acyltransferase 1, mitochondrial (gene GPAM, UniProt Q9HCL2, HMDBP00838, locus 10q25.2); also called GPAT-1 (part 43 of 163)